Phosphatidylcholine Biosynthesis PC(18:3(6Z,9Z,12Z)/22:0) (SMP0080666, PW081682)

Organism: Bos taurus
Category: Metabolite Pathway / Metabolic
Propagated by homology from SMP0014496

Summary
Phosphatidylcholines (PC) are a class of phospholipids that incorporate a phosphocholine headgroup into a diacylglycerol backbone. They are the most abundant phospholipid in eukaryotic cell membranes and has both structural and signalling roles. In eukaryotes, there exist two phosphatidylcholine biosynthesis pathways: the Kennedy pathway and the methylation pathway. The Kennedy pathway begins with the direct phosphorylation of free choline into phosphocholine followed by conversion into CDP-choline and subsequently phosphatidylcholine. It is the major synthesis route in animals. The methylation pathway involves the 3 successive methylations of phosphatidylethanolamine to form phosphatidylcholine. The first reaction of the Kennedy pathway involves the cytosol-localized enzyme choline/ethanolamine kinase catalyzing the conversion of choline into phosphocholine. Second, choline-phosphate cytidylyltransferase, localized to the endoplasmic reticulum membrane, catalyzes the conversion of phosphocholine to CDP-choline. Last, choline/ethanolaminephosphotransferase catalyzes phosphatidylcholine biosynthesis from CDP-choline. It requires either magnesium or manganese ions as cofactors. A parallel Kennedy pathway forms phosphatidylethanolamine from ethanolamine - the only difference being a different enzyme, ethanolamine-phosphate cytidylyltransferase, catalyzing the second step. Phosphatidylethanolamine is also synthesized from phosphatidylserine in the mitochondrial membrane by phosphatidylserine decarboxylase. Phosphatidylethanolamine funnels into the methylation pathway in which phosphatidylethanolamine N-methyltransferase (PEMT) then catalyzes three sequential N-methylation steps to convert phosphatidylethanolamine to phosphatidylcholine. PEMT uses S-adenosyl-L-methionine as a methyl donor.

Proteins
Phosphatidylethanolamine N-methyltransferase (PEMT, Q7YRH6); Phosphatidylserine decarboxylase proenzyme, mitochondrial (PISD, Q58DH2); Ethanolamine-phosphate cytidylyltransferase (PCYT2, Q5EA75); Choline kinase alpha (CHKA, F1MI39); Ethanolaminephosphotransferase 1 (SELENOI, Q17QM4)

Metabolites
Adenosine diphosphate; Adenosine triphosphate; CDP-Choline; CDP-Ethanolamine; Carbon dioxide; Choline; Cytidine monophosphate; Cytidine triphosphate; DG(18:3(6Z,9Z,12Z)/22:0/0:0); Ethanolamine; Hydrogen Ion; O-Phosphoethanolamine; PC(18:3(6Z,9Z,12Z)/22:0); PE(18:3(6Z,9Z,12Z)/22:0); PE-NMe(18:3(6Z,9Z,12Z)/22:0); PE-NMe2(18:3(6Z,9Z,12Z)/22:0); PS(18:3(6Z,9Z,12Z)/22:0); Phosphorylcholine; Pyrophosphate; S-Adenosylhomocysteine; S-Adenosylmethionine

Reactions
1. PS(18:3(6Z,9Z,12Z)/22:0) => Carbon dioxide + PE(18:3(6Z,9Z,12Z)/22:0); catalysed by Phosphatidylserine decarboxylase proenzyme, mitochondrial (PISD)
2. Transport: PE(18:3(6Z,9Z,12Z)/22:0) [Mitochondrial Inner Membrane] => PE(18:3(6Z,9Z,12Z)/22:0) [Mitochondrial membrane]
3. Transport: PE(18:3(6Z,9Z,12Z)/22:0) [Endoplasmic Reticulum Membrane] => PE(18:3(6Z,9Z,12Z)/22:0) [Mitochondrial membrane]
4. PE(18:3(6Z,9Z,12Z)/22:0) + S-Adenosylmethionine => S-Adenosylhomocysteine + PE-NMe(18:3(6Z,9Z,12Z)/22:0); catalysed by Phosphatidylethanolamine N-methyltransferase (PEMT)
5. PE-NMe(18:3(6Z,9Z,12Z)/22:0) + S-Adenosylmethionine => PE-NMe2(18:3(6Z,9Z,12Z)/22:0) + S-Adenosylhomocysteine; catalysed by Phosphatidylethanolamine N-methyltransferase (PEMT); EC 2.1.1.71
6. PE-NMe2(18:3(6Z,9Z,12Z)/22:0) + S-Adenosylmethionine => S-Adenosylhomocysteine + PC(18:3(6Z,9Z,12Z)/22:0); catalysed by Phosphatidylethanolamine N-methyltransferase (PEMT); EC 2.1.1.71
7. Transport: PC(18:3(6Z,9Z,12Z)/22:0) [Endoplasmic Reticulum Membrane] => PC(18:3(6Z,9Z,12Z)/22:0) [Mitochondrial membrane]
8. Ethanolamine + Adenosine triphosphate => Adenosine diphosphate + Hydrogen Ion + O-Phosphoethanolamine; catalysed by Choline kinase alpha (CHKA); EC 2.7.1.82
9. Cytidine triphosphate + O-Phosphoethanolamine => CDP-Ethanolamine + Pyrophosphate; catalysed by Ethanolamine-phosphate cytidylyltransferase (PCYT2); EC 2.7.7.14
10. CDP-Ethanolamine + DG(18:3(6Z,9Z,12Z)/22:0/0:0) => Cytidine monophosphate + PE(18:3(6Z,9Z,12Z)/22:0); catalysed by Ethanolaminephosphotransferase 1 (SELENOI)
11. Choline + Adenosine triphosphate => Adenosine diphosphate + Phosphorylcholine; catalysed by Choline kinase alpha (CHKA)
12. Cytidine triphosphate + Phosphorylcholine => CDP-Choline + Pyrophosphate; catalysed by Ethanolamine-phosphate cytidylyltransferase (PCYT2); EC 2.7.7.15
13. DG(18:3(6Z,9Z,12Z)/22:0/0:0) + CDP-Choline => Cytidine monophosphate + PC(18:3(6Z,9Z,12Z)/22:0) + Hydrogen Ion; catalysed by Ethanolaminephosphotransferase 1 (SELENOI)

References
PMID 16305752, PMID 19393038, PMID 6859873